Path2Models BMID000000141478: Isoquinoline alkaloid biosynthesis
Organism: Acinetobacter baumannii (strain ATCC 17978 / NCDC KC 755)
3 reactions and 5 genes.
The model assigns no subsystems; reactions are grouped by the KEGG pathway of their KEGG reaction, so a group may be only a fragment of its pathway. Arrows are two-way because the pipeline did not curate directions.

reaction | equation | compartment | EC | gene rule | PMID
MNXR32524_i: L-tyrosine:2-oxoglutarate aminotransferase | 2-oxoglutarate + L-tyrosine zwitterion ⇌ 3-(4-hydroxyphenyl)pyruvate + L-glutamate | intracellular | 2.6.1.1, 2.6.1.5, 2.6.1.57, 2.6.1.9 | A1S_2508 or A1S_0688 or A1S_0071 | -
MNXR14134_i: L-Tyrosine:oxygen oxidoreductase (deaminating) | H(+) + H2O + dioxygen + L-tyrosine zwitterion ⇌ H(+) + NH4(+) + 3-(4-hydroxyphenyl)pyruvate + hydrogen peroxide | intracellular | 1.4.3.2 | A1S_0071 or A1S_0688 or A1S_2508 | -
MNXR222_i: 4-(2-Aminoethyl)-1,2-benzenediol:oxygen oxidoreductase(deaminating)(flavin-containing) | H2O + dopamine + dioxygen ⇌ 3,4-dihydroxyphenylacetaldehyde + NH4(+) + hydrogen peroxide | intracellular | 1.4.3.21, 1.4.3.4, 1.4.3.6, 1.4.9.2 | A1S_1854 or MetaCyc_GI0Q_1842_MONOMER | -